A KEGG organism pathway
Organism: Cebidichthys violaceus (monkeyface prickleback) (Eukaryotes > Animals > Fishes > other Teleostei) (part 1 of 3)
Projected from a reference pathway through KEGG orthologs, so not all of it need apply to this organism.

Reaction sequence 1
Step 1: Glycine <=> 5-Aminolevulinate. Succinyl-CoA + Glycine <=> 5-Aminolevulinate + CoA + CO2 (R00830, EC 2.3.1.37). Catalysed by 5-aminolevulinate synthase: alas1 (137873865), 137886932, alas2 (137889376).
Step 2: 5-Aminolevulinate <=> Porphobilinogen. 2 5-Aminolevulinate <=> Porphobilinogen + 2 H2O (R00036, EC 4.2.1.24). Catalysed by porphobilinogen synthase: alad (137888930).
Step 3: Porphobilinogen <=> Hydroxymethylbilane. 4 Porphobilinogen + H2O <=> Hydroxymethylbilane + 4 Ammonia (R00084, EC 2.5.1.61). Catalysed by hydroxymethylbilane synthase: 137868648.
Step 4: Hydroxymethylbilane <=> Uroporphyrinogen III. Hydroxymethylbilane <=> Uroporphyrinogen III + H2O (R03165, EC 4.2.1.75). Catalysed by uroporphyrinogen-III synthase: uros (137892068).
Step 5: Uroporphyrinogen III <=> Coproporphyrinogen III. Uroporphyrinogen III <=> Coproporphyrinogen III + 4 CO2 (R03197, EC 4.1.1.37). Catalysed by uroporphyrinogen decarboxylase: urod (137866099).
Step 6: Coproporphyrinogen III <=> Protoporphyrinogen IX. Coproporphyrinogen III + Oxygen <=> Protoporphyrinogen IX + 2 CO2 + 2 H2O (R03220, EC 1.3.3.3). Catalysed by coproporphyrinogen III oxidase: cpox (137870289).
Step 7: Protoporphyrinogen IX <=> Protoporphyrin. Protoporphyrinogen IX + 3 Oxygen <=> Protoporphyrin + 3 Hydrogen peroxide (R03222, EC 1.3.3.4). Catalysed by protoporphyrinogen/coproporphyrinogen III oxidase: ppox (137890484).
Step 8: Protoporphyrin <=> Heme. Protoporphyrin + Fe2+ <=> Heme + 2 H+ (R00310, EC 4.98.1.1). Catalysed by protoporphyrin/coproporphyrin ferrochelatase: fech (137868942).

Reaction sequence 2 (genes listed for only part of it)
Step 1: trans,trans-Farnesyl diphosphate <=> Presqualene diphosphate. 2 trans,trans-Farnesyl diphosphate <=> Diphosphate + Presqualene diphosphate (R00702, EC 2.5.1.21). Catalysed by farnesyl-diphosphate farnesyltransferase: fdft1 (137882356).
Step 2: Presqualene diphosphate <=> Squalene. Presqualene diphosphate + NADPH + H+ <=> Diphosphate + Squalene + NADP+ (R02872, EC 2.5.1.21). Catalysed by farnesyl-diphosphate farnesyltransferase: fdft1.
Step 3: Squalene <=> (S)-2,3-Epoxysqualene. Squalene + Oxygen + [Reduced NADPH---hemoprotein reductase] <=> (S)-2,3-Epoxysqualene + [Oxidized NADPH---hemoprotein reductase] + H2O (R02874, EC 1.14.14.17). Catalysed by squalene monooxygenase: sqlea (137890506).
Step 4: (S)-2,3-Epoxysqualene <=> Lanosterol (R03199, EC 5.4.99.7). Catalysed by lanosterol synthase: lss (137868362).
Step 5: Lanosterol <=> 4,4-Dimethyl-5alpha-cholesta-8,14,24-trien-3beta-ol. Lanosterol + 3 [Reduced NADPH---hemoprotein reductase] + 3 Oxygen <=> 4,4-Dimethyl-5alpha-cholesta-8,14,24-trien-3beta-ol + Formate + 3 [Oxidized NADPH---hemoprotein reductase] + 4 H2O (R05640, EC 1.14.14.154). Catalysed by sterol 14alpha-demethylase: cyp51a1 (137872721).
Step 6: 4,4-Dimethyl-5alpha-cholesta-8,14,24-trien-3beta-ol <=> 14-Demethyllanosterol. 14-Demethyllanosterol + NADP+ <=> 4,4-Dimethyl-5alpha-cholesta-8,14,24-trien-3beta-ol + NADPH + H+ (R05639, EC 1.3.1.70). Catalysed by Delta14-sterol reductase: tm7sf2 (137886870); Delta14-sterol reductase (lamin-B receptor): lbr (137871137).
Step 7: 14-Demethyllanosterol <=> 4alpha-Methylzymosterol-4-carboxylate. 14-Demethyllanosterol + 6 Ferrocytochrome b5 + 3 Oxygen + 6 H+ <=> 4alpha-Methylzymosterol-4-carboxylate + 6 Ferricytochrome b5 + 4 H2O (R07509, EC 1.14.18.9). Catalysed by methylsterol monooxygenase: msmo1 (137885209).
Step 8: 4alpha-Methylzymosterol-4-carboxylate <=> 3-Keto-4-methylzymosterol. 4alpha-Methylzymosterol-4-carboxylate + NADP+ <=> 3-Keto-4-methylzymosterol + NADPH + H+ + CO2 (R07494, EC 1.1.1.170). Catalysed by sterol-4alpha-carboxylate 3-dehydrogenase (decarboxylating): nsdhl (137875360).
Step 9: 3-Keto-4-methylzymosterol <=> 4alpha-Methylzymosterol. 3-Keto-4-methylzymosterol + NADPH + H+ <=> 4alpha-Methylzymosterol + NADP+ (R07495, EC 1.1.1.270). Catalysed by 17beta-estradiol 17-dehydrogenase / 3beta-hydroxysteroid 3-dehydrogenase: 137866185, hsd17b7 (137866503).
Step 10: 4alpha-Methylzymosterol <=> 4alpha-Carboxy-5alpha-cholesta-8,24-dien-3beta-ol. 4alpha-Methylzymosterol + 6 Ferrocytochrome b5 + 3 Oxygen + 6 H+ <=> 4alpha-Carboxy-5alpha-cholesta-8,24-dien-3beta-ol + 6 Ferricytochrome b5 + 4 H2O (R12403, EC 1.14.18.9). Catalysed by methylsterol monooxygenase: msmo1.
Step 11: 4alpha-Carboxy-5alpha-cholesta-8,24-dien-3beta-ol <=> Zymosterone. 4alpha-Carboxy-5alpha-cholesta-8,24-dien-3beta-ol + NADP+ <=> Zymosterone + NADPH + H+ + CO2 (R12404, EC 1.1.1.170). Catalysed by sterol-4alpha-carboxylate 3-dehydrogenase (decarboxylating): nsdhl.
Step 12: Zymosterone <=> Zymosterol. Zymosterone + NADPH + H+ <=> Zymosterol + NADP+ (R12405, EC 1.1.1.270). Catalysed by 17beta-estradiol 17-dehydrogenase / 3beta-hydroxysteroid 3-dehydrogenase: 137866185, hsd17b7.
Step 13: Zymosterol <=> Fecosterol. Reaction R04427. No gene is listed for this step.
Step 14: Fecosterol => Episterol. Reaction R07497. No gene is listed for this step.
Step 15: Episterol <=> 5-Dehydroepisterol. Episterol + 2 Ferrocytochrome b5 + Oxygen + 2 H+ <=> 5-Dehydroepisterol + 2 Ferricytochrome b5 + 2 H2O (R07491, EC 1.14.19.20). Catalysed by Delta7-sterol 5-desaturase: sc5d (137876238), 137881664.
Step 16: 5-Dehydroepisterol <=> Ergosta-5,7,22,24(28)-tetraen-3beta-ol. Reaction R07506. No gene is listed for this step.
Step 17: Ergosta-5,7,22,24(28)-tetraen-3beta-ol <=> Ergosterol. Reaction R05641. No gene is listed for this step.
Step 18: Ergosterol => Vitamin D2. Ergosterol + hn <=> Vitamin D2 (R03677). Non-enzymatic.

Reaction sequence 3 (genes listed for only part of it)
Step 1: D-Ribulose 1,5-bisphosphate <=> 2-Phosphoglycolate + 3-Phospho-D-glycerate. Reaction R03140. No gene is listed for this step.
Step 2: 2-Phosphoglycolate <=> Glycolate. Reaction R01334. No gene is listed for this step.
Step 3: Glycolate + Oxygen <=> Glyoxylate + Hydrogen peroxide (R00475, EC 1.1.3.15). Catalysed by (S)-2-hydroxy-acid oxidase: hao1 (137882503), hao2 (137890202).
Step 4: Hydrogen peroxide <=> Oxygen. 2 Hydrogen peroxide <=> Oxygen + 2 H2O (R00009, EC 1.11.1.6). Catalysed by catalase: cat (137881325).
Step 5: From the product of step 3: Glyoxylate + L-Glutamate <=> 2-Oxoglutarate + Glycine. Glycine + 2-Oxoglutarate <=> Glyoxylate + L-Glutamate (R00372, EC 2.6.1.44). Catalysed by alanine-glyoxylate transaminase / (R)-3-amino-2-methylpropionate-pyruvate transaminase: 137868723, 137868724; alanine-glyoxylate transaminase / serine-glyoxylate transaminase / serine-pyruvate transaminase: agxtb (137866168), agxta (137870518).
  Alternative to step 5: Glyoxylate => Glycine. L-Alanine + Glyoxylate <=> Pyruvate + Glycine (R00369, EC 2.6.1.44). Catalysed by alanine-glyoxylate transaminase / (R)-3-amino-2-methylpropionate-pyruvate transaminase: 137868723, 137868724; alanine-glyoxylate transaminase / serine-glyoxylate transaminase / serine-pyruvate transaminase: agxtb, agxta.
Step 6: Glycine <=> L-Serine. 5,10-Methylenetetrahydrofolate + Glycine + H2O <=> Tetrahydrofolate + L-Serine (R00945, EC 2.1.2.1). Catalysed by glycine hydroxymethyltransferase: shmt2 (137873900), 137878218, 137889399.
Step 7: L-Serine + Glyoxylate <=> Hydroxypyruvate + Glycine (R00588, EC 2.6.1.45). Catalysed by alanine-glyoxylate transaminase / serine-glyoxylate transaminase / serine-pyruvate transaminase: agxtb, agxta.
Step 8: Hydroxypyruvate <=> D-Glycerate. D-Glycerate + NAD+ <=> Hydroxypyruvate + NADH + H+ (R01388, EC 1.1.1.81). Catalysed by glyoxylate/hydroxypyruvate reductase: grhpra (137875464), grhprb (137885456). Alternatively: D-Glycerate + NADP+ <=> Hydroxypyruvate + NADPH + H+ (R01392, EC 1.1.1.79, 1.1.1.81). Catalysed by glyoxylate/hydroxypyruvate reductase: grhpra, grhprb.
Step 9: D-Glycerate <=> 3-Phospho-D-glycerate. Reaction R01514. No gene is listed for this step.
Step 10: From the product of step 7: Glycine <=> Ammonia. Glycine + Tetrahydrofolate + NAD+ <=> 5,10-Methylenetetrahydrofolate + Ammonia + CO2 + NADH + H+ (R01221, EC 1.4.1.27). Catalysed by glycine cleavage system P protein (glycine dehydrogenase): gldc (137879953); dihydrolipoyl dehydrogenase: dldh (137881390); glycine cleavage system T protein (aminomethyltransferase): amt (137889428); glycine cleavage system H protein: 137881811, gcshb (137887886).

Reaction sequence 4 (genes listed for only part of it)
Step 1: Acetyl-CoA <=> Acetoacetyl-CoA. 2 Acetyl-CoA <=> CoA + Acetoacetyl-CoA (R00238, EC 2.3.1.16, 2.3.1.9). Catalysed by acetyl-CoA C-acetyltransferase: acat1 (137880138), acat2 (137882281); acetyl-CoA acyltransferase 2: acaa2 (137867484); acetyl-CoA acyltransferase: hadhb (137870943); acetyl-CoA acyltransferase 1: 137884666, 137890671.
Step 2: Acetoacetyl-CoA + Acetyl-CoA <=> (S)-3-Hydroxy-3-methylglutaryl-CoA. (S)-3-Hydroxy-3-methylglutaryl-CoA + CoA <=> Acetyl-CoA + H2O + Acetoacetyl-CoA (R01978, EC 2.3.3.10). Catalysed by hydroxymethylglutaryl-CoA synthase: hmgcs1 (137872256).
Step 3: (S)-3-Hydroxy-3-methylglutaryl-CoA <=> (R)-Mevalonate. (R)-Mevalonate + CoA + 2 NADP+ <=> (S)-3-Hydroxy-3-methylglutaryl-CoA + 2 NADPH + 2 H+ (R02082, EC 1.1.1.34). Catalysed by hydroxymethylglutaryl-CoA reductase (NADPH): hmgcra (137866790), 137869235.
Step 4: (R)-Mevalonate <=> (R)-5-Phosphomevalonate. ATP + (R)-Mevalonate <=> ADP + (R)-5-Phosphomevalonate (R02245, EC 2.7.1.36). Catalysed by mevalonate kinase: mvk (137867036).
Step 5: (R)-5-Phosphomevalonate <=> (R)-5-Diphosphomevalonate. ATP + (R)-5-Phosphomevalonate <=> ADP + (R)-5-Diphosphomevalonate (R03245, EC 2.7.4.2). Catalysed by phosphomevalonate kinase: 137887161.
Step 6: (R)-5-Diphosphomevalonate <=> Isopentenyl diphosphate. ATP + (R)-5-Diphosphomevalonate <=> ADP + Orthophosphate + Isopentenyl diphosphate + CO2 (R01121, EC 4.1.1.33). Catalysed by diphosphomevalonate decarboxylase: mvda (137887587).
Step 7: Isopentenyl diphosphate <=> Dimethylallyl diphosphate. Reaction R01123. No gene is listed for this step.

Reaction sequence 5 (genes listed for only part of it)
Step 1: Ammonia <=> L-Glutamine. ATP + L-Glutamate + Ammonia <=> ADP + Orthophosphate + L-Glutamine (R00253, EC 6.3.1.2). Catalysed by glutamine synthetase: glulb (137870543), 137886800, glula (137892609).
Step 2: L-Glutamine <=> Carbamoyl phosphate. 2 ATP + L-Glutamine + HCO3- + H2O <=> 2 ADP + Orthophosphate + L-Glutamate + Carbamoyl phosphate (R00575, EC 6.3.5.5). Catalysed by carbamoyl-phosphate synthase / aspartate carbamoyltransferase / dihydroorotase: cad (137870992).
Step 3: Carbamoyl phosphate <=> L-Citrulline. Carbamoyl phosphate + L-Ornithine <=> Orthophosphate + L-Citrulline (R01398, EC 2.1.3.3). Catalysed by ornithine carbamoyltransferase: otc (137891145).
Step 4: L-Citrulline <=> N-(L-Arginino)succinate. ATP + L-Citrulline + L-Aspartate <=> AMP + Diphosphate + N-(L-Arginino)succinate (R01954, EC 6.3.4.5). Catalysed by argininosuccinate synthase: ass1 (137869106).
Step 5: N-(L-Arginino)succinate <=> L-Arginine. N-(L-Arginino)succinate <=> Fumarate + L-Arginine (R01086, EC 4.3.2.1). Catalysed by argininosuccinate lyase: asl (137876502).
Step 6: L-Arginine <=> CO2 + Ammonia. Reaction R13308. No gene is listed for this step.

Reaction sequence 6 (genes listed for only part of it)
Step 1: Acetyl-CoA + Oxaloacetate <=> Citrate. Citrate + CoA <=> Acetyl-CoA + H2O + Oxaloacetate (R00351, EC 2.3.3.1). Catalysed by citrate synthase: cs (137889758).
Step 2: Citrate <=> cis-Aconitate. Citrate <=> cis-Aconitate + H2O (R01325, EC 4.2.1.3). Catalysed by aconitate hydratase: aco1 (137874786), aco2 (137878133).
Step 3: cis-Aconitate <=> Isocitrate. Isocitrate <=> cis-Aconitate + H2O (R01900, EC 4.2.1.3). Catalysed by aconitate hydratase: aco1, aco2.
Step 4: Isocitrate <=> Glyoxylate. Reaction R00479. No gene is listed for this step.
Step 5: Acetyl-CoA + Glyoxylate => (S)-Malate. Reaction R00472 or R00473 then R10612. No gene is listed for this step.
Step 6: (S)-Malate <=> Oxaloacetate. (S)-Malate + NAD+ <=> Oxaloacetate + NADH + H+ (R00342, EC 1.1.1.37). Catalysed by malate dehydrogenase: mdh1ab (137872225), 137885498; malate dehydrogenase: mdh2 (137890930).

Reaction sequence 7
Step 1: Dimethylallyl diphosphate + Isopentenyl diphosphate <=> Geranyl diphosphate. Dimethylallyl diphosphate + Isopentenyl diphosphate <=> Diphosphate + Geranyl diphosphate (R01658, EC 2.5.1.1). Catalysed by farnesyl diphosphate synthase: fdps (137891573); geranylgeranyl diphosphate synthase, type III: ggps1 (137877824).
Step 2: Geranyl diphosphate + Isopentenyl diphosphate <=> trans,trans-Farnesyl diphosphate. Geranyl diphosphate + Isopentenyl diphosphate <=> Diphosphate + trans,trans-Farnesyl diphosphate (R02003, EC 2.5.1.10). Catalysed by farnesyl diphosphate synthase: fdps; geranylgeranyl diphosphate synthase, type III: ggps1.
Step 3: trans,trans-Farnesyl diphosphate + Isopentenyl diphosphate <=> Geranylgeranyl diphosphate. trans,trans-Farnesyl diphosphate + Isopentenyl diphosphate <=> Diphosphate + Geranylgeranyl diphosphate (R02061, EC 2.5.1.29). Catalysed by geranylgeranyl diphosphate synthase, type III: ggps1.

Further reactions
  Obtusifoliol <=> 4alpha-Methyl-5alpha-ergosta-8,14,24(28)-trien-3beta-ol. Obtusifoliol + 3 [Reduced NADPH---hemoprotein reductase] + 3 Oxygen <=> 4alpha-Methyl-5alpha-ergosta-8,14,24(28)-trien-3beta-ol + Formate + 3 [Oxidized NADPH---hemoprotein reductase] + 4 H2O (R05731, EC 1.14.14.154). Catalysed by sterol 14alpha-demethylase: cyp51a1.
  4alpha-Methyl-5alpha-ergosta-8,14,24(28)-trien-3beta-ol <=> 4alpha-Methylfecosterol. 4alpha-Methyl-5alpha-ergosta-8,14,24(28)-trien-3beta-ol + NADPH + H+ <=> 4alpha-Methylfecosterol + NADP+ (R07483, EC 1.3.1.70). Catalysed by Delta14-sterol reductase: tm7sf2.
  4alpha-Methylfecosterol <=> 24-Methylenelophenol (R07484, EC 5.3.3.5). Catalysed by cholestenol Delta-isomerase: ebp (137889288).
  Delta7-Avenasterol <=> 5-Dehydroavenasterol. Delta7-Avenasterol + 2 Ferrocytochrome b5 + Oxygen + 2 H+ <=> 5-Dehydroavenasterol + 2 Ferricytochrome b5 + 2 H2O (R07486, EC 1.14.19.20). Catalysed by Delta7-sterol 5-desaturase: sc5d, 137881664.
  5-Dehydroavenasterol <=> Isofucosterol (R07487, EC 1.3.1.21). Catalysed by 7-dehydrocholesterol reductase: dhcr7 (137872490).
  Isofucosterol <=> beta-Sitosterol. Isofucosterol + NADPH + H+ <=> beta-Sitosterol + NADP+ (R07488, EC 1.3.1.-). Catalysed by Delta24-sterol reductase: dhcr24 (137883823).
  5-Dehydroepisterol <=> 24-Methylenecholesterol (R07492, EC 1.3.1.21). Catalysed by 7-dehydrocholesterol reductase: dhcr7.
  24-Methylenecholesterol <=> Campesterol. 24-Methylenecholesterol + NADPH + H+ <=> Campesterol + NADP+ (R07493, EC 1.3.1.-). Catalysed by Delta24-sterol reductase: dhcr24.
  OPC8-CoA <=> trans-2-Enoyl-OPC8-CoA. OPC8-CoA + FAD <=> trans-2-Enoyl-OPC8-CoA + FADH2 (R07888, EC 1.3.3.6). Catalysed by acyl-CoA oxidase: acox3 (137871524), 137884711, 137884769.
  3-Oxo-OPC8-CoA <=> OPC6-CoA. OPC6-CoA + Acetyl-CoA <=> CoA + 3-Oxo-OPC8-CoA (R07891, EC 2.3.1.16). Catalysed by acetyl-CoA acyltransferase 1: 137884666, 137890671.
  OPC6-CoA <=> trans-2-Enoyl-OPC6-CoA. OPC6-CoA + FAD <=> trans-2-Enoyl-OPC6-CoA + FADH2 (R07892, EC 1.3.3.6). Catalysed by acyl-CoA oxidase: acox3, 137884711, 137884769.
  3-Oxo-OPC6-CoA <=> OPC4-CoA. OPC4-CoA + Acetyl-CoA <=> CoA + 3-Oxo-OPC6-CoA (R07895, EC 2.3.1.16). Catalysed by acetyl-CoA acyltransferase 1: 137884666, 137890671.
  OPC4-CoA <=> trans-2-Enoyl-OPC4-CoA. OPC4-CoA + FAD <=> trans-2-Enoyl-OPC4-CoA + FADH2 (R07896, EC 1.3.3.6). Catalysed by acyl-CoA oxidase: acox3, 137884711, 137884769.
  3-Oxo-OPC4-CoA <=> (+)-7-Isojasmonic acid CoA. (+)-7-Isojasmonic acid CoA + Acetyl-CoA <=> CoA + 3-Oxo-OPC4-CoA (R07899, EC 2.3.1.16). Catalysed by acetyl-CoA acyltransferase 1: 137884666, 137890671.
  3-Methyl-2-oxobutanoic acid <=> L-Valine. L-Valine + 2-Oxoglutarate <=> 3-Methyl-2-oxobutanoic acid + L-Glutamate (R01214, EC 2.6.1.42). Catalysed by branched-chain amino acid aminotransferase: bcat1 (137877077), bcat2 (137884095).
  (S)-3-Methyl-2-oxopentanoic acid <=> L-Isoleucine. L-Isoleucine + 2-Oxoglutarate <=> (S)-3-Methyl-2-oxopentanoic acid + L-Glutamate (R02199, EC 2.6.1.42). Catalysed by branched-chain amino acid aminotransferase: bcat1, bcat2.
  L-Glutamate <=> L-Glutamyl-tRNA(Glu). tRNA(Glu) + L-Glutamate + ATP <=> L-Glutamyl-tRNA(Glu) + Diphosphate + AMP (R05578, EC 6.1.1.17). Catalysed by glutamyl-tRNA synthetase: ears2 (137885442); bifunctional glutamyl/prolyl-tRNA synthetase: eprs1 (137887426).
  alpha-D-Sedoheptulopyranose 7-phosphate <=> 2-epi-5-epi-Valiolone. alpha-D-Sedoheptulopyranose 7-phosphate <=> 2-epi-5-epi-Valiolone + Orthophosphate (R10937, EC 4.2.3.152). Catalysed by 2-epi-5-epi-valiolone synthase: eevs (137870639).
  Riboflavin <=> FMN. ATP + Riboflavin <=> ADP + FMN (R00549, EC 2.7.1.26). Catalysed by riboflavin kinase: rfk (137867324).
  FMN <=> FAD. ATP + FMN <=> Diphosphate + FAD (R00161, EC 2.7.7.2). Catalysed by FAD synthetase: flad1 (137891500).
  4-Hydroxybenzoate + all-trans-Polyprenyl diphosphate <=> 4-Hydroxy-3-polyprenylbenzoate. all-trans-Polyprenyl diphosphate + 4-Hydroxybenzoate <=> 4-Hydroxy-3-polyprenylbenzoate + Diphosphate (R05000, EC 2.5.1.39). Catalysed by 4-hydroxybenzoate polyprenyltransferase: coq2 (137879998).
  D-Fructose 6-phosphate <=> D-Mannose 6-phosphate. D-Mannose 6-phosphate <=> D-Fructose 6-phosphate (R00772, EC 5.3.1.8). Catalysed by mannose-6-phosphate isomerase: mpi (137886303).
  D-Mannose 6-phosphate <=> D-Mannose 1-phosphate (R01818, EC 5.4.2.8). Catalysed by phosphomannomutase: 137878287, pmm2 (137884684).
  D-Mannose 1-phosphate <=> GDP-mannose. GTP + D-Mannose 1-phosphate <=> Diphosphate + GDP-mannose (R00885, EC 2.7.7.13). Catalysed by mannose-1-phosphate guanylyltransferase: gmppb (137880724), gmppaa (137892595).
  L-Galactose <=> L-Galactono-1,4-lactone. L-Galactose + NAD+ <=> L-Galactono-1,4-lactone + NADH + H+ (R07675, EC 1.1.1.122). Catalysed by D-threo-aldose 1-dehydrogenase: hsd17b14 (137884096).
  L-Methionine <=> S-Adenosyl-L-methionine. Orthophosphate + Diphosphate + S-Adenosyl-L-methionine <=> ATP + L-Methionine + H2O (R00177, EC 2.5.1.6). Catalysed by S-adenosylmethionine synthetase: mat2ab (137867122), mat2aa (137868990), mat2al (137869218), mat1a (137880599), 137891928.
  L-Tryptophan <=> Tryptamine. L-Tryptophan <=> Tryptamine + CO2 (R00685, EC 4.1.1.105, 4.1.1.28). Catalysed by aromatic-L-amino-acid/L-tryptophan decarboxylase: ddc (137891284).
  Amylose <=> Starch (R02110, EC 2.4.1.18). Catalysed by 1,4-alpha-glucan branching enzyme: gbe1b (137875312).
  L-Aspartate <=> beta-Alanine. L-Aspartate <=> beta-Alanine + CO2 (R00489, EC 4.1.1.11, 4.1.1.15). Catalysed by glutamate decarboxylase: 137867845, gad2 (137872000), 137892678, gad1b (137892694); sulfinoalanine decarboxylase / aspartate 1-decarboxylase: csad (137889292).
  dTDP-glucose <=> dTDP-4-oxo-6-deoxy-D-glucose. dTDP-glucose <=> dTDP-4-oxo-6-deoxy-D-glucose + H2O (R06513, EC 4.2.1.46). Catalysed by dTDP-glucose 4,6-dehydratase: 137878869.
  Phenylpyruvate <=> L-Phenylalanine. L-Phenylalanine + 2-Oxoglutarate <=> Phenylpyruvate + L-Glutamate (R00694, EC 2.6.1.1, 2.6.1.5). Catalysed by tyrosine aminotransferase: tat (137881870); aspartate aminotransferase, cytoplasmic: got1l1 (137867348), 137874339, got1 (137880933); aspartate aminotransferase, mitochondrial: got2b (137887457).
  24-Methylenecholesterol <=> 24-epi-Campesterol. 24-Methylenecholesterol + NADPH + H+ <=> 24-epi-Campesterol + NADP+ (R11096, EC 1.3.1.-). Catalysed by Delta24-sterol reductase: dhcr24.
  trans,trans-Farnesyl diphosphate <=> ditrans,polycis-Polyprenyl diphosphate. trans,trans-Farnesyl diphosphate + n Isopentenyl diphosphate <=> ditrans,polycis-Polyprenyl diphosphate + n Diphosphate (R05556, EC 2.5.1.87). Catalysed by ditrans,polycis-polyprenyl diphosphate synthase: dhdds (137891641); dehydrodolichyl diphosphate syntase complex subunit NUS1: nus1 (137871143).
  trans,trans-Farnesyl diphosphate <=> all-trans-Decaprenyl diphosphate. trans,trans-Farnesyl diphosphate + 7 Isopentenyl diphosphate <=> all-trans-Decaprenyl diphosphate + 7 Diphosphate (R09249, EC 2.5.1.91). Catalysed by decaprenyl-diphosphate synthase subunit 1: pdss1 (137871997); decaprenyl-diphosphate synthase subunit 2: pdss2 (137877914).
  trans,trans-Farnesyl diphosphate <=> S-Farnesyl protein. trans,trans-Farnesyl diphosphate + Protein-cysteine <=> S-Farnesyl protein + Diphosphate (R09844, EC 2.5.1.58). Catalysed by protein farnesyltransferase subunit beta: fntb (137879765); protein farnesyltransferase/geranylgeranyltransferase type-1 subunit alpha: fnta (137875248).
  S-Farnesyl protein <=> Protein C-terminal S-farnesyl-L-cysteine. S-Farnesyl protein + H2O <=> Protein C-terminal S-farnesyl-L-cysteine + Peptide (R09845, EC 3.4.24.84). Catalysed by STE24 endopeptidase: zmpste24 (137884604); intramembrane prenyl-peptidase: 137871520, 137876812.
  Protein C-terminal S-farnesyl-L-cysteine <=> Protein C-terminal S-farnesyl-L-cysteine methyl ester. S-Adenosyl-L-methionine + Protein C-terminal S-farnesyl-L-cysteine <=> S-Adenosyl-L-homocysteine + Protein C-terminal S-farnesyl-L-cysteine methyl ester (R04496, EC 2.1.1.100). Catalysed by protein-S-isoprenylcysteine O-methyltransferase: icmt (137889637).
  Farnesylcysteine <=> 2-trans,6-trans-Farnesal. Farnesylcysteine + Oxygen + H2O <=> 2-trans,6-trans-Farnesal + L-Cysteine + Hydrogen peroxide (R09562, EC 1.8.3.5, 1.8.3.6). Catalysed by prenylcysteine oxidase / farnesylcysteine lyase: pcyox1 (137868814), 137876508.
  Lanosterol <=> 4,4-Dimethyl-5alpha-cholesta-8,14,24-trien-3beta-ol. Lanosterol + 6 Reduced ferredoxin + 6 H+ + 3 Oxygen <=> 4,4-Dimethyl-5alpha-cholesta-8,14,24-trien-3beta-ol + Formate + 6 Oxidized ferredoxin + 4 H2O (R12323, EC 1.14.15.36). Catalysed by sterol 14alpha-demethylase: cyp51a1.
  Zymosterol <=> 5alpha-Cholest-8-en-3beta-ol. Zymosterol + NADPH + H+ <=> 5alpha-Cholest-8-en-3beta-ol + NADP+ (R07498, EC 1.3.1.72). Catalysed by Delta24-sterol reductase: dhcr24.
  Acyl-carrier protein + Malonyl-CoA <=> Malonyl-[acyl-carrier protein]. Malonyl-CoA + Acyl-carrier protein <=> CoA + Malonyl-[acyl-carrier protein] (R01626, EC 2.3.1.39). Catalysed by [acyl-carrier-protein] S-malonyltransferase: mcat (137877431).
  Acetyl-CoA + Oxaloacetate <=> Citrate. ATP + Citrate + CoA <=> ADP + Orthophosphate + Acetyl-CoA + Oxaloacetate (R00352, EC 2.3.3.8). Catalysed by ATP citrate (pro-S)-lyase: aclya (137878216), aclyb (137886663).
  Acetyl-CoA <=> Malonyl-CoA. ATP + Acetyl-CoA + HCO3- <=> ADP + Orthophosphate + Malonyl-CoA (R00742, EC 6.4.1.2). Catalysed by acetyl-CoA carboxylase / biotin carboxylase 2: acacb (137866976); acetyl-CoA carboxylase / biotin carboxylase 1: acaca (137876651).
  Acetaldehyde <=> Acetate. Acetaldehyde + NAD+ + H2O <=> Acetate + NADH + H+ (R00710, EC 1.2.1.3). Catalysed by aldehyde dehydrogenase (NAD+): aldh3a2b (137876501), 137876653, 137876670, 137890466, aldh16a1 (137892113); aldehyde dehydrogenase family 9 member A1: aldh9a1b (137866026), aldh9a1a.1 (137870548); aldehyde dehydrogenase family 7 member A1: aldh7a1 (137870298).
  Acetate <=> Acetyl-CoA. ATP + Acetate + CoA <=> AMP + Diphosphate + Acetyl-CoA (R00235, EC 6.2.1.1). Catalysed by acetyl-CoA synthetase: acss2l (137866095), 137882271, acss2 (137889193), acss1 (137890288).
  Propanoyl-CoA + Acetyl-CoA <=> 2-Methylacetoacetyl-CoA. Propanoyl-CoA + Acetyl-CoA <=> CoA + 2-Methylacetoacetyl-CoA (R00927, EC 2.3.1.16). Catalysed by acetyl-CoA acyltransferase 2: acaa2; acetyl-CoA acyltransferase: hadhb; acetyl-CoA acyltransferase 1: 137884666, 137890671.
  cis-beta-D-Glucosyl-2-hydroxycinnamate <=> cis-2-Hydroxycinnamate. cis-beta-D-Glucosyl-2-hydroxycinnamate + H2O <=> cis-2-Hydroxycinnamate + D-Glucose (R04998, EC 3.2.1.21). Catalysed by beta-glucosidase: gba3 (137874906).
  Acetaldehyde <=> Acetate. Acetaldehyde + NADP+ + H2O <=> Acetate + NADPH + H+ (R00711, EC 1.2.1.5). Catalysed by aldehyde dehydrogenase (NAD(P)+): aldh3b4 (137867360), aldh3b1 (137888173), 137888509, 137890749.
  Very-long-chain acyl-CoA + Malonyl-CoA <=> Very-long-chain 3-oxoacyl-CoA. Very-long-chain acyl-CoA + Malonyl-CoA <=> Very-long-chain 3-oxoacyl-CoA + CO2 + CoA (R10825, EC 2.3.1.199). Catalysed by elongation of very long chain fatty acids protein 6: 137890297, 137891932; elongation of very long chain fatty acids protein 5: elovl5 (137881680); elongation of very long chain fatty acids protein 1: elovl1b (137884186), elovl1a (137892765); elongation of very long chain fatty acids protein 4: 137871185, 137884251, elovl8b (137884252), elovl4a (137891221), elovl8a (137892669); elongation of very long chain fatty acids protein 7: elovl7a (137866944).
  Malonyl-CoA <=> Dodecanoyl-[acyl-carrier protein]. Malonyl-CoA + Acetyl-CoA <=> Dodecanoyl-[acyl-carrier protein] (R11671). Catalysed by [acyl-carrier-protein] S-malonyltransferase: mcat.
  4-Hydroxybenzoate + all-trans-Nonaprenyl diphosphate <=> 3-Nonaprenyl-4-hydroxybenzoate. all-trans-Nonaprenyl diphosphate + 4-Hydroxybenzoate <=> Diphosphate + 3-Nonaprenyl-4-hydroxybenzoate (R07273, EC 2.5.1.39). Catalysed by 4-hydroxybenzoate polyprenyltransferase: coq2.
  (9Z,12Z,15Z)-Octadecatrienoic acid <=> Stearidonic acid. (9Z,12Z,15Z)-Octadecatrienoic acid + Reduced acceptor + Oxygen <=> Stearidonic acid + Acceptor + 2 H2O (R07861, EC 1.14.19.-). Catalysed by acyl-CoA 6-desaturase (Delta-6 desaturase): fads2 (137881646).
  L-Aspartate <=> Oxaloacetate. L-Aspartate + 2-Oxoglutarate <=> Oxaloacetate + L-Glutamate (R00355, EC 2.6.1.1). Catalysed by aspartate aminotransferase, cytoplasmic: got1l1, 137874339, got1; aspartate aminotransferase, mitochondrial: got2b.

Name of this pathway: Biosynthesis of secondary metabolites - Cebidichthys violaceus (monkeyface prickleback)
KEGG pathway cve01110
Class: Pathway map
